sucrose degradation III (sucrose invertase) in an organism or community that the file does not name
Subsystem of bin_022 (David-Lee86/min-com-choc), a genome-scale metabolic model of an organism or community that the file does not name. It holds 4 reactions and 8 genes.

1. beta-D-Glucose 6-phosphate ketol-isomerase
   α-D-glucose 6-phosphate ⇌ β-D-fructofuranose 6-phosphate  (cytosol)
   Genes: (bin_022_contig31_29391_30071_+) or (bin_022_contig31_29978_31816_+) or (bin_022_contig31_31680_32219_+)

2. R06088
   sucrose + H2O → β-D-fructofuranose + D-glucopyranose  (cytosol)
   Genes: bin_022_contig31_10854_11516_+

3. ATP:D-fructose 6-phosphotransferase
   β-D-fructofuranose + ATP → H+ + β-D-fructofuranose 6-phosphate + ADP  (cytosol)
   Genes: (bin_022_contig72_80767_81702_+) or (bin_022_contig48_70862_71842_+)

4. ATP:D-glucose 6-phosphotransferase
   D-glucopyranose + ATP → D-glucopyranose 6-phosphate + ADP + H+  (cytosol)
   Genes: (bin_022_contig63_2367_3335_+) or (bin_022_contig111_35024_35992_+)